Purine Ribonucleosides Degradation (SMP0499714)

Organism: Prevotella copri
Category: Metabolite Pathway / Metabolic
Propagated by homology from SMP0002088

Summary:
Purine ribonucleoside degradation leads to the production of alpha-D-ribose-1-phosphate. Xanthosine is transported into the cytosol through a xapB. Once in the cytosol xanthosine interacts with phosphate through a xanthosine phosphorylase resulting in the release of a xanthine and a alpha-D-ribose-1-phosphate. Adenosine is transported through a nupC or a nupG transporter, once inside the cytosol it can either react with a phosphate through a adenosine phosphorylase resultin in the release of a adenine and an alpha-D-ribose-1-phosphate. Adenosine reacts with water and hydrogen ion through a adenosine deaminase resulting in the release of ammonium and inosine. Inosine reacts with phosphate through a inosine phosphorylase resulting in the release of a hypoxanthine and an alpha-D-ribose-1-phosphate. Guanosine reacts with a phosphate through a guanosine phosphorylase resulting in the release of a guanine and a alpha-D-ribose-1-phosphate.